AGORA2 Salmonella enterica subsp enterica serovar Paratyphi A str ATCC 9150: Terpenoid backbone biosynthesis
Organism: Salmonella enterica subsp enterica serovar Paratyphi A str ATCC 9150
19 reactions and 18 genes.

1. 1-deoxy-D-xylulose 5-phosphate synthase, EC 4.1.3.37
   Glyceraldehyde 3-phosphate + H+ + Pyruvate => CO2 + 1-deoxy-D-xylulose 5-phosphate  (cytosol)
   Genes: 295319.3.1172.peg

2. 1-deoxy-D-xylulose reductoisomerase, reversible, EC 1.1.1.267
   1-deoxy-D-xylulose 5-phosphate + H+ + NADPH <=> 2-C-methyl-D-erythritol 4-phosphate + NADP+  (cytosol)
   Genes: SEEPA511_RS18150 or WP_024146948.1

3. 2-C-methyl-D-erythritol 4-phosphate cytidylyltransferase, EC 2.7.7.60
   2-C-methyl-D-erythritol 4-phosphate + CTP + H+ => 4-(cytidine 5-diphospho)-2-C-methyl-D-erythritol + Diphosphate  (cytosol)
   Genes: SEEPA511_RS04760 or WP_000741651.1

4. 4-(cytidine 5-diphospho)-2-C-methyl-D-erythritol kinase, EC 2.7.1.148
   4-(cytidine 5-diphospho)-2-C-methyl-D-erythritol + ATP => 2-phospho-4-(cytidine 5-diphospho)-2-C-methyl-D-erythritol + ADP + H+  (cytosol)
   Genes: SEEPA511_RS13625

5. 2-C-methyl-D-erythritol 2,4-cyclodiphosphate synthase, EC 4.6.1.12
   2-phospho-4-(cytidine 5-diphospho)-2-C-methyl-D-erythritol => 2-C-methyl-D-erythritol 2,4-cyclodiphosphate + CMP  (cytosol)
   Genes: SEEPA511_RS04765 or WP_001219244.1

6. 2C-methyl-D-erythritol 2,4 cyclodiphosphate dehydratase, EC 1.17.7.1
   2-C-methyl-D-erythritol 2,4-cyclodiphosphate + NADH => 1-hydroxy-2-methyl-2-(E)-butenyl 4-diphosphate + H2O + NAD+  (cytosol)
   Genes: SEEPA511_RS17550

7. 1-hydroxy-2-methyl-2-(E)-butenyl 4-diphosphate reductase (dmpp), EC 1.17.1.2
   1-hydroxy-2-methyl-2-(E)-butenyl 4-diphosphate + H+ + NADH => Dimethylallyl diphosphate + H2O + NAD+  (cytosol)
   Genes: WP_001166415.1 or SEEPA511_RS19070

8. Dimethylallyl-diphosphate:aspulvinone-E dimethylallyltransferase
   Aspulvinone E + 2 Dimethylallyl diphosphate <=> Aspulvinone H + 2 Diphosphate  (cytosol)
   Genes: SEEPA511_RS21370

9. 4-hydroxy-3-methylbut-2-enyl diphosphate reductase (NADP), reversible, EC 1.17.1.2
   1-hydroxy-2-methyl-2-(E)-butenyl 4-diphosphate + H+ + NADPH <=> Dimethylallyl diphosphate + H2O + NADP+  (cytosol)
   Genes: SEEPA511_RS19070 or WP_001166415.1

10. dimethylallyl-diphosphate:leachianone-G 2-dimethylallyltransferase
   Dimethylallyl diphosphate + Leachianone G <=> Diphosphate + Sophoraflavanone G  (cytosol)
   Genes: SEEPA511_RS20725

11. dimethylallyl-diphosphate:naringenin 8-dimethylallyltransferase
   Dimethylallyl diphosphate + Naringenin <=> Flavaprenin + Diphosphate  (cytosol)
   Genes: WP_000139635.1 or SEEPA511_RS21970

12. 1-hydroxy-2-methyl-2-(E)-butenyl 4-diphosphate reductase (ipdp), EC 1.17.1.2
   1-hydroxy-2-methyl-2-(E)-butenyl 4-diphosphate + H+ + NADH => H2O + Isopentenyl diphosphate + NAD+  (cytosol)
   Genes: WP_001166415.1 or SEEPA511_RS19070

13. geranylgeranyltranstransferase, EC 2.5.1.81
   2-trans,6-trans,10-trans-geranylgeranyl diphosphate(3-) + Isopentenyl diphosphate => all-trans-Pentaprenyl diphosphate + Diphosphate  (cytosol)
   Genes: SEEPA511_RS02700 or WP_001047354.1

14. trans-pentaprenyltranstransferase, EC 2.5.1.90
   Isopentenyl diphosphate + all-trans-Pentaprenyl diphosphate => all-trans-Hexaprenyl diphosphate + Diphosphate  (cytosol)
   Genes: WP_001047354.1 or SEEPA511_RS02700

15. trans-hexaprenyltranstransferase, EC 2.5.1.30
   all-trans-Hexaprenyl diphosphate + Isopentenyl diphosphate => all-trans-Heptaprenyl diphosphate + Diphosphate  (cytosol)
   Genes: SEEPA511_RS02700 or WP_001047354.1

16. all-trans-Heptaprenyltransferase, EC 2.5.1.90
   all-trans-Heptaprenyl diphosphate + Isopentenyl diphosphate => all-trans-Octaprenyl diphosphate + Diphosphate  (cytosol)
   Genes: WP_001047354.1 or SEEPA511_RS02700

17. isopentenyl-diphosphateNAD(P)+ oxidoreductase, EC 1.17.1.2
   1-hydroxy-2-methyl-2-(E)-butenyl 4-diphosphate + H+ + NADPH => H2O + Isopentenyl diphosphate + NADP+  (cytosol)
   Genes: SEEPA511_RS19070 or WP_001166415.1

18. S-prenyl-L-cysteine:oxygen oxidoreductase
   H2O + O2 + Prenyl-L-cysteine => L-cysteine + Hydrogen peroxide + Prenal  (cytosol)
   Genes: WP_000051467.1

19. solanesyl-diphosphate:4-hydroxybenzoate nonaprenyltransferase
   4-hydroxybenzoate + all-trans-Nonaprenyl diphosphate; solanesyl diphosphate <=> Nonaprenyl-4-hydroxybenzoate + Diphosphate  (cytosol)
   Genes: SEEPA511_RS21370